# Cardiolipin Biosynthesis CL(i-14:0/15:0/i-22:0/24:0) (SMP0233262, PW235007)

Organism: Homo sapiens
Category: Metabolite Pathway / Metabolic

## Summary
Cardiolipin (CL) is an important component of the inner mitochondrial membrane where it constitutes about 20% of the total lipid composition. It is essential for the optimal function of numerous enzymes that are involved in mitochondrial energy metabolism (Wikipedia). Cardiolipin biosynthesis occurs mainly in the mitochondria, but there also exists an alternative synthesis route for CDP-diacylglycerol that takes place in the endoplasmic reticulum. This second route may supplement this pathway. All membrane-localized enzymes are coloured dark green in the image. First, dihydroxyacetone phosphate (or glycerone phosphate) from glycolysis is used by the cytosolic enzyme glycerol-3-phosphate dehydrogenase [NAD(+)] to synthesize sn-glycerol 3-phosphate. Second, the mitochondrial outer membrane enzyme glycerol-3-phosphate acyltransferase esterifies an acyl-group to the sn-1 position of sn-glycerol 3-phosphate to form 1-acyl-sn-glycerol 3-phosphate (lysophosphatidic acid or LPA). Third, the enzyme 1-acyl-sn-glycerol-3-phosphate acyltransferase converts LPA into phosphatidic acid (PA or 1,2-diacyl-sn-glycerol 3-phosphate) by esterifying an acyl-group to the sn-2 position of the glycerol backbone. PA is then transferred to the inner mitochondrial membrane to continue cardiolipin synthesis. Fourth, magnesium-dependent phosphatidate cytidylyltransferase catalyzes the conversion of PA into CDP-diacylglycerol. Fifth, CDP-diacylglycerol--glycerol-3-phosphate 3-phosphatidyltransferase synthesizes phosphatidylglycerophosphate (PGP). Sixth, phosphatidylglycerophosphatase and protein-tyrosine phosphatase dephosphorylates PGP to form phosphatidylglycerol (PG). Last, cardiolipin synthase catalyzes the synthesis of cardiolipin by transferring a phosphatidyl group from a second CDP-diacylglycerol to PG. It requires a divalent metal cation cofactor.

## Reactions among these elements
1. Dihydroxyacetone phosphate + NADH => Glycerol 3-phosphate + NAD; catalysed by Glycerol-3-phosphate dehydrogenase [NAD(+)], cytoplasmic (GPD1)
2. Isotetradecanoyl-CoA + Glycerol 3-phosphate => Coenzyme A + LysoPA(i-14:0/0:0); catalysed by Glycerol-3-phosphate acyltransferase (GPAM)

## Proteins
Glycerol-3-phosphate dehydrogenase [NAD(+)], cytoplasmic (GPD1, P21695); 1-Acyl-sn-glycerol-3-phosphate acyltransferase epsilon (AGPAT5, Q9NUQ2); Phosphatidate cytidylyltransferase 2 (CDS2, O95674); CDP-diacylglycerol--glycerol-3-phosphate 3-phosphatidyltransferase, mitochondrial (PGS1, Q32NB8); Phosphatidylglycerophosphatase and protein-tyrosine phosphatase 1 (PTPMT1, Q8WUK0); Cardiolipin synthase (CRLS1, Q9UJA2); Glycerol-3-phosphate acyltransferase

## Genes in the diagram
GPAM

## Metabolites
Coenzyme A; Cytidine monophosphate; Cytidine triphosphate; Dihydroxyacetone phosphate; Glycerol 3-phosphate; Hydrogen Ion; Isotetradecanoyl-CoA; LysoPA(i-14:0/0:0); NAD; NADH; Pentadecanoyl-CoA; PG(16:0/16:0); Phosphate; Pyrophosphate; Water

## References
PMID 16678169, PMID 21173190, PMID 22409430, PMID 16460752, PMID 24549054, PMID 7772607, PMID 14702039, PMID 17974005